One subsystem of AGORA2 Acinetobacter baumannii AB 2008 15 52, a genome-scale metabolic model of Acinetobacter baumannii AB 2008 15 52, version 2.01: 4 reactions and 8 genes.

reaction | equation | compartment | EC | gene rule | PMID
Malonate decarboxylase | Malonate + H+ -> Acetate + CO2 | cytosol | 4.1.1.89 | unknown gene and B753_RS0111425 and B753_RS0111410 and unknown gene and B753_RS0111415 and B753_RS0111405 and unknown gene | -
NADPH protein-disulfide oxidoreductase | NADP+ + Protein dithiol <-> H+ + NADPH + Protein disulfide | cytosol | - | B753_RS0108215 | -
Tricarballylate oxidase | Ubiquinone-8 + Tricarballylate -> cis-Aconitate + Ubiquinol-8 | cytosol | - | B753_RS0109725 and B753_RS0109730 | -
Peptide-methionine thioredoxin-disulfide S-oxidoreductase | H2O + Peptide-L-methionine + Oxidized thioredoxin <-> Peptide-L-methionine (R)-S-oxide + Reduced thioredoxin | cytosol | - | B753_RS0104405 | -

Subsystem: Others